Cardiolipin Biosynthesis CL(8:0/15:0/i-17:0/i-17:0) (PW316702)

Organism: Mus musculus
Category: Metabolic
Propagated by homology from PW233650

Description
Cardiolipin (CL) is an important component of the inner mitochondrial membrane where it constitutes about 20% of the total lipid composition. It is essential for the optimal function of numerous enzymes that are involved in mitochondrial energy metabolism (Wikipedia). Cardiolipin biosynthesis occurs mainly in the mitochondria, but there also exists an alternative synthesis route for CDP-diacylglycerol that takes place in the endoplasmic reticulum. This second route may supplement this pathway. All membrane-localized enzymes are coloured dark green in the image. First, dihydroxyacetone phosphate (or glycerone phosphate) from glycolysis is used by the cytosolic enzyme glycerol-3-phosphate dehydrogenase [NAD(+)] to synthesize sn-glycerol 3-phosphate. Second, the mitochondrial outer membrane enzyme glycerol-3-phosphate acyltransferase esterifies an acyl-group to the sn-1 position of sn-glycerol 3-phosphate to form 1-acyl-sn-glycerol 3-phosphate (lysophosphatidic acid or LPA). Third, the enzyme 1-acyl-sn-glycerol-3-phosphate acyltransferase converts LPA into phosphatidic acid (PA or 1,2-diacyl-sn-glycerol 3-phosphate) by esterifying an acyl-group to the sn-2 position of the glycerol backbone. PA is then transferred to the inner mitochondrial membrane to continue cardiolipin synthesis. Fourth, magnesium-dependent phosphatidate cytidylyltransferase catalyzes the conversion of PA into CDP-diacylglycerol. Fifth, CDP-diacylglycerol--glycerol-3-phosphate 3-phosphatidyltransferase synthesizes phosphatidylglycerophosphate (PGP). Sixth, phosphatidylglycerophosphatase and protein-tyrosine phosphatase dephosphorylates PGP to form phosphatidylglycerol (PG). Last, cardiolipin synthase catalyzes the synthesis of cardiolipin by transferring a phosphatidyl group from a second CDP-diacylglycerol to PG. It requires a divalent metal cation cofactor.

Reactions among these elements
1. Dihydroxyacetone phosphate + NADH => Glycerol 3-phosphate + NAD; catalysed by Glycerol-3-phosphate dehydrogenase [NAD(+)], cytoplasmic (Gpd1)
2. Octanoyl-CoA + Glycerol 3-phosphate => Coenzyme A + LysoPA(8:0/0:0); catalysed by Glycerol-3-phosphate acyltransferase (Gpam)
3. LysoPA(8:0/0:0) + Pentadecanoyl-CoA => Coenzyme A + PA(8:0/15:0); catalysed by 1-Acyl-sn-glycerol-3-phosphate acyltransferase epsilon

Proteins
Glycerol-3-phosphate dehydrogenase [NAD(+)], cytoplasmic (Gpd1, P13707); Glycerol-3-phosphate dehydrogenase [NAD(+)], cytoplasmic (Gpd1, Q5DTS5); 1-Acyl-sn-glycerol-3-phosphate acyltransferase epsilon (Agpat5, Q9D1E8); 1-acyl-sn-glycerol-3-phosphate acyltransferase epsilon (Agpat5, Q8CGN6); Phosphatidate cytidylyltransferase 2 (Cds2, Q99L43); Phosphatidate cytidylyltransferase 2 (Cds2, Q6NSU1); CDP-diacylglycerol--glycerol-3-phosphate 3-phosphatidyltransferase, mitochondrial (Pgs1, Q8BHF7); CDP-diacylglycerol--glycerol-3-phosphate 3-phosphatidyltransferase, mitochondrial (Pgs1, Q8R4R7); Phosphatidylglycerophosphatase and protein-tyrosine phosphatase 1 (Ptpmt1, Q66GT5); Phosphatidylglycerophosphatase and protein-tyrosine phosphatase 1 (Ptpmt1, Q9D622); Glycerol-3-phosphate acyltransferase; Cardiolipin synthase

Genes in the diagram
Gpam, Crls1

Metabolites
CDP-DG(i-17:0/i-17:0); Coenzyme A; Cytidine monophosphate; Cytidine triphosphate; Dihydroxyacetone phosphate; Glycerol 3-phosphate; Hydrogen Ion; LysoPA(8:0/0:0); NAD; NADH; Octanoyl-CoA; PA(8:0/15:0); Pentadecanoyl-CoA; PG(16:0/16:0); Phosphate; Pyrophosphate; Water